A KEGG organism pathway
Organism: Helicobacter pylori SJM180 (Prokaryotes > Bacteria > Campylobacterota > Helicobacter)
Genes are placed on KEGG's reference pathway by orthology. The organism may not use every step.

Genes:
- HPSJM_01825: single-stranded-DNA specific exonuclease [K07462; EC 3.1.-.-]
- HPSJM_06220: single-stranded DNA-binding protein [K03111]
- recR (HPSJM_04710): recombination protein RecR [K06187]
- recA (HPSJM_00835): recombinase A [K03553]
- ruvA (HPSJM_04465): Holliday junction DNA helicase RuvA [K03550]
- ruvB (HPSJM_02050): Holliday junction DNA helicase RuvB [K03551; EC 5.6.2.4]
- ruvC (HPSJM_04450): Holliday junction resolvase [K01159; EC 3.1.21.10]
- HPSJM_07775: ATP-dependent DNA helicase RecG [K03655; EC 5.6.2.4]
- dnaE (HPSJM_07420): DNA polymerase III subunit alpha [K02337; EC 2.7.7.7]
- HPSJM_02505: DNA polymerase III subunit beta [K02338; EC 2.7.7.7]
- HPSJM_03625: DNA polymerase III subunits gamma and tau [K02343; EC 2.7.7.7]
- HPSJM_06235: DNA polymerase III subunit delta [K02340; EC 2.7.7.7]
- HPSJM_06145: DNA polymerase III subunit delta' [K02341; EC 2.7.7.7]
- HPSJM_07920: DNA polymerase III subunit epsilon [K02342; EC 2.7.7.7]
- HPSJM_05250: primosome assembly protein PriA [K04066; EC 5.6.2.4]

This pathway is Homologous recombination - Helicobacter pylori SJM180.
KEGG pathway hpm03440
Class: Genetic Information Processing > Replication and repair
